One subsystem of SRR9222138.asm1 (Gibbons-Lab/2021_microbiome_course_data), a genome-scale metabolic model of an organism or community that the file does not name: 4 reactions and 6 genes.
The model file names no subsystems; reactions are grouped by the subsystem or pathway that their identifiers have in BiGG, VMH, KEGG or MetaCyc, so a group may be only a fragment of its pathway.

reaction | equation | compartment | EC | gene rule | PMID
Acyl CoA dehydrogenase  decanoyl CoA | Decanoyl CoA + NAD+ ⇌ Trans-Dec-2-enoyl-CoA + H+ + NADH | cytosol | 1.3.99.3 | k141_137_33 | -
Acyl CoA dehydrogenase  dodecanoyl CoA | Dodecanoyl CoA n C120CoA + NAD+ ⇌ H+ + NADH + Trans Dodec 2 enoyl CoA | cytosol | - | k141_137_33 | -
Acyl-CoA dehydrogenase (hexadecanoyl-CoA) | NAD+ + Palmitoyl-CoA (n-C16:0CoA) ⇌ H+ + Trans-Hexadec-2-enoyl-CoA + NADH | cytosol | - | k141_137_33 | -
B-ketoacyl synthetase (n-C14:0) | Acetyl-CoA + 17 H+ + 6 Malonyl CoA + 12 NADPH → 6 CO2 + 7 CoA + 5 H2O + 12 NADP+ + Tetradecanoate (n-C14:0) | cytosol | 2.3.1.41 | (k141_133_112 and k141_76_29 and k141_93_4 and k141_99_27) or (k141_133_112 and k141_30_50 and k141_76_29 and k141_93_4 and k141_99_27) | -

Subsystem: Lipids